Gut microbiome atlas model msp_1081: Citrate cycle (TCA cycle)
Organism: Fusobacterium gonidiaformans (metagenomic species pangenome msp_1081)
4 reactions.
The model file names no subsystems; reactions are grouped by the subsystem or pathway that their identifiers have in BiGG, VMH, KEGG or MetaCyc, so a group may be only a fragment of its pathway.

- NAD + L-Malate ⇌ NADH + Oxaloacetate + H+ in the cytosol. (S)-malate:NAD+ oxidoreductase (EC 1.1.1.37), no gene assigned.
- ATP + Pyruvate + H2CO3 ⇌ ADP + Phosphate + Oxaloacetate + H+ in the cytosol. Pyruvate:carbon-dioxide ligase (ADP-forming) (EC 6.4.1.1), no gene assigned.
- L-Malate ⇌ H2O + Fumarate in the cytosol. (S)-Malate hydro-lyase (EC 4.2.1.2), no gene assigned.
- Succinate + Q ⇌ Fumarate + QH2 in the cytosol. Succinate:ubiquinone oxidoreductase (EC 1.3.5.1), no gene assigned.